A KEGG organism pathway
Organism: Aeromonas sp. 1805 (Prokaryotes > Bacteria > other Gammaproteobacteria > Aeromonas)
The steps and any description are KEGG's general ones. This genome's genes are matched to them by orthology.

[Genes]
* secY (E5E96_08860): (GenBank) preprotein translocase subunit SecY [K03076]
* secE (E5E96_05965): (GenBank) preprotein translocase subunit SecE [K03073]
* secG (E5E96_02060): (GenBank) preprotein translocase subunit SecG [K03075]
* secD (E5E96_16315): (GenBank) protein translocase subunit SecD [K03072]
* secD (E5E96_20670): (GenBank) protein translocase subunit SecD [K03072]
* secF (E5E96_16320): (GenBank) protein translocase subunit SecF [K03074]
* secF (E5E96_20665): (GenBank) protein translocase subunit SecF [K03074]
* yajC (E5E96_16310): (GenBank) preprotein translocase subunit YajC [K03210]
* yidC (E5E96_07395): (GenBank) membrane protein insertase YidC [K03217]
* secA (E5E96_04900): (GenBank) preprotein translocase subunit SecA [K03070; EC 7.4.2.8]
* secB (E5E96_08690): (GenBank) protein-export chaperone SecB [K03071]
* E5E96_10610: signal recognition particle protein [K03106; EC 3.6.5.4]
* ffs (E5E96_19550): (GenBank) signal recognition particle sRNA small type [K01983]
* ffs (E5E96_19625): (GenBank) signal recognition particle sRNA small type [K01983]
* ftsY (E5E96_09085): (GenBank) signal recognition particle-docking protein FtsY [K03110]
* arsA (E5E96_16255): (GenBank) arsenical pump-driving ATPase [K01551; EC 7.3.2.7, 7.3.-.-]
* tatA (E5E96_07625): (GenBank) twin-arginine translocase subunit TatA [K03116]
* tatA (E5E96_09040): (GenBank) twin-arginine translocase TatA/TatE family subunit [K03116]
* tatB (E5E96_07630): (GenBank) Sec-independent protein translocase subunit TatB [K03117]
* tatC (E5E96_07635): (GenBank) twin-arginine translocase subunit TatC [K03118]
* lepB (E5E96_11345): (GenBank) signal peptidase I [K03100; EC 3.4.21.89]
* E5E96_10705: lipoprotein signal peptidase [K03101; EC 3.4.23.36]

Name of this pathway: Protein export - Aeromonas sp. 1805
KEGG pathway aerz03060
Class: Genetic Information Processing > Folding, sorting and degradation
